One subsystem of AGORA2 Escherichia coli 2733950, a genome-scale metabolic model of Escherichia coli 2733950, version 2.01: 34 reactions and 38 genes.

- 3-hydroxycinnamic acid + H+ + NADH + O2 → 2,3-dihydroxicinnamic acid + H2O + NAD+ in the cytosol. 3-hydroxycinnamate hydroxylase (EC 1.14.13.-), encoded by EC2733950_RS03595. MetaNetX MNXR156.
- 2,3-dihydroxicinnamic acid + O2 → H+ + 2-hydroxy-6-ketononatrienedioate in the cytosol. 2,3-dihydroxycinnamate 1,2-dioxygenase (EC 1.13.11.16), encoded by EC2733950_RS03600. MetaNetX MNXR1547.
- H2O + 2-hydroxy-6-ketononatrienedioate → Fumarate + H+ + 2-Oxopent-4-enoate in the cytosol. 2-hydroxy-6-ketononotrienedioate hydrolase (EC 3.7.1.14), encoded by EC2733950_RS03605. MetaNetX MNXR79300.
- H2O + 2-Oxopent-4-enoate → 4-Hydroxy-2-oxopentanoate in the cytosol. 2-oxopent-4-enoate hydratase (EC 4.2.1.80), encoded by EC2733950_RS03610 or WP_000160710.1. MetaNetX MNXR69594.
- 4-Hydroxy-2-oxopentanoate → Acetaldehyde + Pyruvate in the cytosol. 4-hydroxy-2-oxopentanoate aldolase (EC 4.1.3.39), encoded by (WP_001013494.1 or EC2733950_RS03620) or (WP_001013494.1 or EC2733950_RS03620). MetaNetX MNXR2997.
- 3-(3-hydroxy-phenyl)propionate + H+ + NADH + O2 → 3-(2,3-Dihydroxyphenyl)propanoate + H2O + NAD+ in the cytosol. 3-(3-hydroxy-phenyl)propionate hydroxylase (EC 1.14.13.-), encoded by EC2733950_RS03595. MetaNetX MNXR162.
- 3-(2,3-Dihydroxyphenyl)propanoate + O2 → H+ + 2-Hydroxy-6-oxonona-2,4-diene-1,9-dioate in the cytosol. 2,3-dihydroxypheylpropionate 1,2-dioxygenase (EC 1.13.11.16), encoded by EC2733950_RS03600. MetaNetX MNXR75896.
- H2O + 2-Hydroxy-6-oxonona-2,4-diene-1,9-dioate → H+ + 2-Oxopent-4-enoate + Succinate in the cytosol. 2-hydroxy-6-ketonona-2,4-dienedioic acid hydrolase (EC 3.7.1.-), encoded by EC2733950_RS03605. MetaNetX MNXR71753.
- trans-Cinnamate + H+ + NADH + O2 → cis-3-(3-carboxyethenyl)-3,5-cyclohexadiene-1,2-diol + NAD+ in the cytosol. Cinnamate dioxygenase (EC 1.14.12.19, 1.14.12.-), encoded by EC2733950_RS15315 or EC2733950_RS15320. MetaNetX MNXR1169.
- cis-3-(3-carboxyethenyl)-3,5-cyclohexadiene-1,2-diol + NAD+ → 2,3-dihydroxicinnamic acid + H+ + NADH in the cytosol. 2,3-dihydroxycinnamate dehydrogenase (EC 1.3.1.87), encoded by EC2733950_RS15330. MetaNetX MNXR1546.
- D-Erythrose 4-phosphate + H2O + Phosphoenolpyruvate → 2-Dehydro-3-deoxy-D-arabino-heptonate 7-phosphate + phosphate in the cytosol. 3-deoxy-D-arabino-heptulosonate 7-phosphate synthetase (EC 4.1.2.15), encoded by unknown genes and (EC2733950_RS05720 or EC2733950_RS10675 or EC2733950_RS15685). MetaNetX MNXR1486.
- 2-Dehydro-3-deoxy-D-arabino-heptonate 7-phosphate → 3-Dehydroquinate + phosphate in the cytosol. 3-dehydroquinate synthase (EC 4.2.3.4), encoded by WP_001401226.1 or EC2733950_RS20040. MetaNetX MNXR1594.
- 3-Dehydroquinate → 3-Dehydroshikimate + H2O in the cytosol. 3-dehydroquinate dehydratase, irreversible (EC 4.2.1.10), encoded by EC2733950_RS10610. MetaNetX MNXR55233.
- 3-Dehydroshikimate + H+ + NADPH ⇌ NADP+ + Shikimate in the cytosol. shikimate dehydrogenase (EC 1.1.1.25), encoded by EC2733950_RS00905 or EC2733950_RS10605 or WP_001400407.1. MetaNetX MNXR55917.
- NAD+ + Shikimate ⇌ 3-Dehydroshikimate + H+ + NADH in the cytosol. shikimate:NAD+ 3-oxidoreductase, encoded by WP_001400407.1.
- ATP + Shikimate → ADP + H+ + Shikimate 5-phosphate in the cytosol. shikimate kinase (EC 2.7.1.71), encoded by 1125635.3.3962_1.peg. MetaNetX MNXR4842.
- Phosphoenolpyruvate + Shikimate 5-phosphate ⇌ 5-O-(1-Carboxyvinyl)-3-phosphoshikimate + phosphate in the cytosol. 3-phosphoshikimate 1-carboxyvinyltransferase (EC 2.5.1.19), encoded by 1125635.3.1333_6.peg. MetaNetX MNXR4464.
- 5-O-(1-Carboxyvinyl)-3-phosphoshikimate → chorismate + phosphate in the cytosol. chorismate synthase (EC 4.2.3.5), encoded by 1125635.3.2822.peg. MetaNetX MNXR1160.
- chorismate → Prephenate in the cytosol. chorismate mutase (EC 5.4.99.5), encoded by 1125635.3.3090_10_13.peg or 1125635.3.3091_10_23.peg or 1125635.3.834_10.peg. MetaNetX MNXR1159.
- L-Arogenate + 2-Oxoglutarate ⇌ L-glutamate + Prephenate in the cytosol. L-arogenate aminotransferase, encoded by EC2733950_RS18725 or WP_032244943.1.
- 2-Oxoglutarate + L-phenylalanine ⇌ L-glutamate + keto-phenylpyruvate in the cytosol. Phenylalanine Transaminase (EC 2.6.1.1, 2.6.1.42, 2.6.1.5, 2.6.1.57, 2.6.1.58, 2.6.1.9), encoded by 1125635.3.1353_21.peg or 1125635.3.2494_20.peg or 1125635.3.4681_16.peg or 1125635.3.5066_21.peg. Rhea 25155; KEGG R00694; MetaNetX MNXR102631.
- O2 + keto-phenylpyruvate → 2-Hydroxyphenylacetate + CO2 in the cytosol. Phenylpyruvate:Oxygen Oxidoreductase (Hydroxylating, Decarboxylating) (EC 1.13.11.27), encoded by EC2733950_RS24690 or EC2733950_RS24690. Rhea 31110; KEGG R01372; MetaNetX MNXR103126.
- L-Arogenate + Oxaloacetate ⇌ L-aspartate + Prephenate in the cytosol. L-arogenate:2-oxoglutarate aminotransferase (EC 2.6.1.57), encoded by 1125635.3.1353_21.peg or 1125635.3.2494_20.peg or 1125635.3.4681_16.peg or 1125635.3.5066_21.peg. MetaNetX MNXR8691.
- H+ + Prephenate → CO2 + H2O + keto-phenylpyruvate in the cytosol. prephenate dehydratase (EC 4.2.1.51), encoded by 1125635.3.3090_10_13.peg. MetaNetX MNXR4404.
- NADP+ + Quinate ⇌ 3-Dehydroquinate + H+ + NADPH in the cytosol. L-quinate:NADP+ 3-oxidoreductase, encoded by WP_001400407.1.
- NAD+ + Quinate ⇌ 3-Dehydroquinate + H+ + NADH in the cytosol. Quinate:NAD+ 5-oxidoreductase, encoded by WP_001400407.1.
- H+ + Melilotate + NADH + O2 → 3-(2,3-Dihydroxyphenyl)propanoate + H2O + NAD+ in the cytosol. Melilotate 3-monooxygenase (EC 1.14.13.4), encoded by EC2733950_RS03595. MetaNetX MNXR7422.
- H+ + L-phenylalanine → CO2 + 2-phenylethanamine in the cytosol. L-Phenylalanine Carboxy-Lyase (EC 4.1.1.28, 4.1.1.53), encoded by EC2733950_RS23235 or WP_001005579.1. Rhea 19720; KEGG R00699; MetaNetX MNXR102650.
- H+ + NADH + O2 + Phenylpropanoate → cis-3-(3-carboxyethyl)-3,5-cyclohexadiene-1,2-diol + NAD+ in the cytosol. Phenylpropanoate Dioxygenase (EC 1.14.12.19), encoded by EC2733950_RS15315 or EC2733950_RS15320 or (EC2733950_RS15325 and EC2733950_RS15335). MetaNetX MNXR4410.
- cis-3-(3-carboxyethyl)-3,5-cyclohexadiene-1,2-diol + NAD+ → 3-(2,3-Dihydroxyphenyl)propanoate + H+ + NADH in the cytosol. 2,3-dihydroxyphenylpropionate dehydrogenase (EC 1.3.1.87), encoded by EC2733950_RS15330. MetaNetX MNXR1582.
- H2O + NAD+ + phenylacetaldehyde → 2 H+ + NADH + phenylacetate in the cytosol. Phenylacetaldehyde:NAD+ Oxidoreductase Phenylalanine Metabolism Styrene Degradation (EC 1.2.1.5), encoded by EC2733950_RS09390. MetaNetX MNXR652.
- ATP + CoA + phenylacetate → AMP + phenylacetyl-CoA(4-) + Diphosphate in the cytosol. Phenylacetate Coenzyme A Ligase (EC 6.2.1.30), encoded by EC2733950_RS09465. Rhea 20959; KEGG R02539; MetaNetX MNXR102315.
- H2O + O2 + phenylacetyl-CoA(4-) → cis-dihydrodiol derivative of phenylacetyl-CoA in the cytosol. predicted multicomponent oxygenase/reductase subunit for phenylacetic acid degradation (EC 1.14.13.149), no gene assigned.
- CoA + cis-dihydrodiol derivative of phenylacetyl-CoA + H2O → Acetyl-CoA + 3-hydroxyadipyl-CoA in the cytosol. Beta-ketoadipyl-CoA thiolase (EC 2.3.1.16), no gene assigned.

Genes: EC2733950_RS03595, 1125635.3.3090_10_13.peg, 1125635.3.3091_10_23.peg, 1125635.3.834_10.peg, 1125635.3.2822.peg, EC2733950_RS15315, EC2733950_RS15320, EC2733950_RS05720, EC2733950_RS10675, EC2733950_RS15685, EC2733950_RS15330, EC2733950_RS03600, WP_001401226.1, EC2733950_RS20040, EC2733950_RS10610, EC2733950_RS03605, WP_001013494.1, EC2733950_RS03620, EC2733950_RS18725, WP_032244943.1, 1125635.3.1353_21.peg, 1125635.3.2494_20.peg, 1125635.3.4681_16.peg, 1125635.3.5066_21.peg, EC2733950_RS03610, WP_000160710.1, EC2733950_RS09465, EC2733950_RS23235, WP_001005579.1, EC2733950_RS24690, EC2733950_RS15325, EC2733950_RS15335, 1125635.3.1333_6.peg, WP_001400407.1, EC2733950_RS00905, EC2733950_RS10605, 1125635.3.3962_1.peg, EC2733950_RS09390

Subsystem: Phenylalanine metabolism